Arginine and proline metabolism in Lactobacillus amylovorus
Subsystem of KBase model GCF_000191545.1, a genome-scale metabolic model of Lactobacillus amylovorus. It holds 8 reactions and 3 genes.
The model file names no subsystems; reactions are grouped by the subsystem or pathway that their identifiers have in BiGG, VMH, KEGG or MetaCyc, so a group may be only a fragment of its pathway.

1. L-glutamate 5-semialdehyde dehydratase (spontaneous)
   L-Glutamate5-semialdehyde → H2O + H+ + 1-Pyrroline-5-carboxylate  (cytosol)

2. L-Arginine iminohydrolase, EC 3.5.3.6
   H2O + L-Arginine ⇌ NH3 + Citrulline  (cytosol)
   Genes: LAC30SC_RS06765

3. L-1-Pyrroline-3-hydroxy-5-carboxylate:NADP+ oxidoreductase, EC 1.5.1.12
   NADPH + H+ + 4-Hydroxy-L-glutamate → 2 H2O + NADP + 3-Hydroxy-L-1-pyrroline-5-carboxylate  (cytosol)

4. trans-4-Hydroxy-L-proline:NADP+ 5-oxidoreductase, EC 1.5.1.2
   NADPH + 2 H+ + 3-Hydroxy-L-1-pyrroline-5-carboxylate → NADP + trans-4-Hydroxy-L-proline  (cytosol)

5. L-Proline,2-oxoglutarate:oxygen oxidoreductase (4-hydroxylating), EC 1.14.11.2, 1.14.11.57
   CO2 + Succinate + trans-4-Hydroxy-L-proline → O2 + 2-Oxoglutarate + L-Proline  (cytosol)

6. L-ornithine ammonia-lyase (cyclizing; L-proline-forming), EC 4.3.1.12
   NH3 + L-Proline → Ornithine  (cytosol)

7. L-ornithine carboxy-lyase (putrescine-forming), EC 4.1.1.17
   Ornithine + H+ → CO2 + Putrescine  (cytosol)
   Genes: LAC30SC_RS05090

8. Carbamoyl-phosphate:L-ornithine carbamoyltransferase, EC 2.1.3.3
   Ornithine + Carbamoylphosphate → Phosphate + H+ + Citrulline  (cytosol)
   Genes: LAC30SC_RS06760